SRR9274781.asm1 (Gibbons-Lab/2021_microbiome_course_data): Phenylalanine, tyrosine and tryptophan biosynthesis
Organism: an organism or community that the file does not name
3 reactions and 3 genes.
The model file names no subsystems; reactions are grouped by the subsystem or pathway that their identifiers have in BiGG, VMH, KEGG or MetaCyc, so a group may be only a fragment of its pathway.

1. Anthranilate synthase 2 (ANS2), EC 4.1.3.27
   Chorismate + Ammonium -> Anthranilate + H2O + H+ + Pyruvate  (cytosol)
   Genes: k141_398_32 or k141_398_33 or (k141_398_32 and k141_398_33)

2. L-Arogenate hydro-lyase (AROH), EC 4.2.1.51, 4.2.1.91
   L-Arogenate -> CO2 + H2O + L-Phenylalanine  (cytosol)
   Genes: k141_0_50

3. C4HP
   3-(4-Hydroxyphenyl)pyruvate + H+ <-> 4-Hydroxyphenylacetaldehyde + CO2  (cytosol)